A KEGG organism pathway
Organism: Coccidioides immitis (Eukaryotes > Fungi > Ascomycetes > Eurotiomycetes) (part 3 of 9)
Projected from a reference pathway through KEGG orthologs, so not all of it need apply to this organism.

Reaction sequence 27:
Step 3: 5,10-Methenyltetrahydrofolate <=> 10-Formyltetrahydrofolate. 5,10-Methenyltetrahydrofolate + H2O <=> 10-Formyltetrahydrofolate + H+ (R01655, EC 3.5.4.9). Catalysed by methylenetetrahydrofolate dehydrogenase (NADP+) / methenyltetrahydrofolate cyclohydrolase / formyltetrahydrofolate synthetase: CIMG_07671.
Step 4: 10-Formyltetrahydrofolate <=> Tetrahydrofolate. Tetrahydrofolate + Formate + ATP <=> ADP + Orthophosphate + 10-Formyltetrahydrofolate (R00943, EC 6.3.4.3). Catalysed by methylenetetrahydrofolate dehydrogenase (NADP+) / methenyltetrahydrofolate cyclohydrolase / formyltetrahydrofolate synthetase: CIMG_07671.

Reaction sequence 28:
Step 1: L-Tyrosine <=> 3-(4-Hydroxyphenyl)pyruvate. L-Tyrosine + 2-Oxoglutarate <=> 3-(4-Hydroxyphenyl)pyruvate + L-Glutamate (R00734, EC 2.6.1.1, 2.6.1.5, 2.6.1.57, 2.6.1.9). Catalysed by histidinol-phosphate aminotransferase: CIMG_03362; aromatic amino acid aminotransferase I / 2-aminoadipate transaminase: CIMG_04628; aspartate aminotransferase, cytoplasmic: CIMG_01096, CIMG_07862; aspartate aminotransferase, mitochondrial: CIMG_01452.
Step 2: 3-(4-Hydroxyphenyl)pyruvate <=> Homogentisate. 3-(4-Hydroxyphenyl)pyruvate + Oxygen <=> Homogentisate + CO2 (R02521, EC 1.13.11.27). Catalysed by 4-hydroxyphenylpyruvate dioxygenase: CIMG_01310, CIMG_01466.
Step 3: Homogentisate <=> 4-Maleylacetoacetate. Homogentisate + Oxygen <=> 4-Maleylacetoacetate (R02519, EC 1.13.11.5). Catalysed by homogentisate 1,2-dioxygenase: CIMG_01312.
Step 4: 4-Maleylacetoacetate <=> 4-Fumarylacetoacetate (R03181, EC 5.2.1.2). Catalysed by maleylacetoacetate isomerase: CIMG_01314.
Step 5: 4-Fumarylacetoacetate <=> Acetoacetate + Fumarate. Acetoacetate + Fumarate <=> 4-Fumarylacetoacetate + H2O (R01364, EC 3.7.1.2). Catalysed by fumarylacetoacetase: CIMG_01313.

Reaction sequence 29:
Step 1: Pimeloyl-[acyl-carrier protein] <=> 8-Amino-7-oxononanoate. Pimeloyl-[acyl-carrier protein] + L-Alanine <=> 8-Amino-7-oxononanoate + Acyl-carrier protein + CO2 (R10124, EC 2.3.1.47). Catalysed by 8-amino-7-oxononanoate synthase: CIMG_01318.
Step 2: New starting compound: Pimeloyl-CoA <=> 8-Amino-7-oxononanoate. Pimeloyl-CoA + L-Alanine <=> 8-Amino-7-oxononanoate + CoA + CO2 (R03210, EC 2.3.1.47). Catalysed by 8-amino-7-oxononanoate synthase: CIMG_01318.
Step 3: 8-Amino-7-oxononanoate <=> 7,8-Diaminononanoate. S-Adenosyl-L-methionine + 8-Amino-7-oxononanoate <=> S-Adenosyl-4-methylthio-2-oxobutanoate + 7,8-Diaminononanoate (R03231, EC 2.6.1.62). Catalysed by bifunctional dethiobiotin synthetase / spermidine---8-amino-7-oxononanoate transaminase: CIMG_01317.
Step 4: 7,8-Diaminononanoate <=> Dethiobiotin. ATP + 7,8-Diaminononanoate + CO2 <=> ADP + Orthophosphate + Dethiobiotin (R03182, EC 6.3.3.3). Catalysed by bifunctional dethiobiotin synthetase / spermidine---8-amino-7-oxononanoate transaminase: CIMG_01317.
Step 5: Dethiobiotin <=> Biotin. Dethiobiotin + Sulfur donor + 2 S-Adenosyl-L-methionine + 2 e- + 2 H+ <=> Biotin + 2 L-Methionine + 2 5'-Deoxyadenosine (R01078, EC 2.8.1.6). Catalysed by biotin synthase: CIMG_01316.

Reaction sequence 30:
Step 1: Palmitoyl-CoA <=> 3-Dehydrosphinganine. Palmitoyl-CoA + L-Serine <=> 3-Dehydrosphinganine + CoA + CO2 (R01281, EC 2.3.1.50). Catalysed by serine palmitoyltransferase: CIMG_01207, CIMG_01754, CIMG_09059.
Step 2: 3-Dehydrosphinganine <=> Sphinganine. Sphinganine + NADP+ <=> 3-Dehydrosphinganine + NADPH + H+ (R02978, EC 1.1.1.102). Catalysed by 3-dehydrosphinganine reductase: CIMG_01208, CIMG_05701, CIMG_06966.
Step 3: Sphinganine <=> Dihydroceramide. Acyl-CoA + Sphinganine <=> CoA + Dihydroceramide (R06517, EC 2.3.1.297). Catalysed by very-long-chain ceramide synthase: CIMG_04183, CIMG_09385.
Step 4: Dihydroceramide <=> N-Acylsphingosine. Dihydroceramide + 2 Ferrocytochrome b5 + Oxygen + 2 H+ <=> N-Acylsphingosine + 2 Ferricytochrome b5 + 2 H2O (R06519, EC 1.14.19.17). Catalysed by sphingolipid 4-desaturase/C4-monooxygenase: CIMG04127 (CIMG_13770).
Step 5: N-Acylsphingosine <=> Sphingosine. N-Acylsphingosine + H2O <=> Fatty acid + Sphingosine (R01494, EC 3.5.1.23). Catalysed by neutral ceramidase: CIMG_03981.

Reaction sequence 31:
Step 1: (Glc)3 (GlcNAc)2 (Man)9 (Asn)1 <=> (Glc)2 (GlcNAc)2 (Man)9 (Asn)1. H2O + G00009 <=> beta-D-Glucose + G00171 (R05979, EC 3.2.1.106). Catalysed by mannosyl-oligosaccharide glucosidase: CIMG10187 (CIMG_13554).
Step 2: (Glc)2 (GlcNAc)2 (Man)9 (Asn)1 <=> (Glc)1 (GlcNAc)2 (Man)9 (Asn)1. H2O + G00171 <=> D-Glucose + G00010 (R05980, EC 3.2.1.207). Catalysed by mannosyl-oligosaccharide alpha-1,3-glucosidase: CIMG_06563.
Step 3: (Glc)1 (GlcNAc)2 (Man)9 (Asn)1 <=> (GlcNAc)2 (Man)9 (Asn)1. H2O + G00010 <=> D-Glucose + G00011 (R05981, EC 3.2.1.207). Catalysed by mannosyl-oligosaccharide alpha-1,3-glucosidase: CIMG_06563.
Step 4: (GlcNAc)2 (Man)9 (Asn)1 <=> (GlcNAc)2 (Man)8 (Asn)1. H2O + G00011 <=> D-Mannose + G10694 (R06722, EC 3.2.1.209). Catalysed by endoplasmic reticulum Man9GlcNAc2 1,2-alpha-mannosidase: CIMG_07325.
Step 5: (GlcNAc)2 (Man)8 (Asn)1 <=> (GlcNAc)2 (Man)5 (Asn)1. G10694 + 3 H2O <=> G00012 + 3 D-Mannose (R12479, EC 3.2.1.113). Catalysed by mannosyl-oligosaccharide alpha-1,2-mannosidase: CIMG_01758, CIMG_03314, CIMG_09331, CIMG09460 (CIMG_12351).

Reaction sequence 32:
Step 1: L-Glutamate <=> 4-Aminobutanoate. L-Glutamate <=> 4-Aminobutanoate + CO2 (R00261, EC 4.1.1.15). Catalysed by glutamate decarboxylase: CIMG_02821, CIMG_03802, CIMG_10020.
Step 2: 4-Aminobutanoate <=> Succinate semialdehyde. 4-Aminobutanoate + 2-Oxoglutarate <=> Succinate semialdehyde + L-Glutamate (R01648, EC 2.6.1.19). Catalysed by 4-aminobutyrate aminotransferase / (S)-3-amino-2-methylpropionate transaminase: CIMG_05995.
Step 3: Succinate semialdehyde <=> Succinate. Succinate semialdehyde + NAD+ + H2O <=> Succinate + NADH + H+ (R00713, EC 1.2.1.16). Catalysed by succinate-semialdehyde dehydrogenase / glutarate-semialdehyde dehydrogenase: CIMG_04649, CIMG_08822. Alternatively: Succinate semialdehyde + NADP+ + H2O <=> Succinate + NADPH + H+ (R00714, EC 1.2.1.16, 1.2.1.79). Catalysed by succinate-semialdehyde dehydrogenase / glutarate-semialdehyde dehydrogenase: CIMG_04649, CIMG_08822.

Reaction sequence 33:
Step 1: L-Methionine <=> S-Adenosyl-L-methionine. Orthophosphate + Diphosphate + S-Adenosyl-L-methionine <=> ATP + L-Methionine + H2O (R00177, EC 2.5.1.6). Catalysed by S-adenosylmethionine synthetase: CIMG_06442, CIMG_08970.
Step 2: S-Adenosyl-L-methionine <=> S-Adenosyl-L-homocysteine. S-Adenosyl-L-methionine + DNA cytosine <=> S-Adenosyl-L-homocysteine + 5-Methylcytosine in DNA (R04858, EC 2.1.1.37). Catalysed by DNA (cytosine-5)-methyltransferase 1: CIMG_01762, CIMG_09340, CIMG_10138.
Step 3: S-Adenosyl-L-homocysteine <=> L-Homocysteine. S-Adenosyl-L-homocysteine + H2O <=> Adenosine + L-Homocysteine (R00192, EC 3.13.2.1). Catalysed by adenosylhomocysteinase: CIMG_10311.
Step 4: L-Serine + L-Homocysteine <=> L-Cystathionine. L-Serine + L-Homocysteine <=> L-Cystathionine + H2O (R01290, EC 4.2.1.22). Catalysed by cystathionine beta-synthase: CIMG_00957, CIMG_05649, CIMG_06088.

Reaction sequence 34:
Step 1: IMP <=> N6-(1,2-Dicarboxyethyl)-AMP. GTP + IMP + L-Aspartate <=> GDP + Orthophosphate + N6-(1,2-Dicarboxyethyl)-AMP (R01135, EC 6.3.4.4). Catalysed by adenylosuccinate synthase: CIMG_03337.
Step 2: N6-(1,2-Dicarboxyethyl)-AMP <=> AMP. N6-(1,2-Dicarboxyethyl)-AMP <=> Fumarate + AMP (R01083, EC 4.3.2.2). Catalysed by adenylosuccinate lyase: CIMG_04195.
Step 3: AMP => ADP. ATP + AMP <=> 2 ADP (R00127, EC 2.7.4.3). Catalysed by adenylate kinase: CIMG_02525; adenylate kinase: CIMG_06363. Alternatively: Nucleoside triphosphate + AMP <=> NDP + ADP (R00333, EC 2.7.4.10). Catalysed by nucleoside-triphosphate--adenylate kinase: CIMG_04815.
Step 4: ADP <=> ATP. ATP + NDP <=> ADP + Nucleoside triphosphate (R00331, EC 2.7.4.6). Catalysed by nucleoside-diphosphate kinase: CIMG_06562.

Reaction sequence 35:
Step 1: Sulfate <=> Adenylyl sulfate. ATP + Sulfate <=> Diphosphate + Adenylyl sulfate (R00529, EC 2.7.7.4). Catalysed by sulfate adenylyltransferase: CIMG_00454.
Step 2: Adenylyl sulfate <=> 3'-Phosphoadenylyl sulfate. ATP + Adenylyl sulfate <=> ADP + 3'-Phosphoadenylyl sulfate (R00509, EC 2.7.1.25). Catalysed by adenylylsulfate kinase: CIMG_06918.
Step 3: 3'-Phosphoadenylyl sulfate <=> Sulfite. Thioredoxin + 3'-Phosphoadenylyl sulfate <=> Thioredoxin disulfide + Sulfite + Adenosine 3',5'-bisphosphate (R02021, EC 1.8.4.8). Catalysed by phosphoadenosine phosphosulfate reductase: CIMG_00456.
Step 4: Sulfite <=> Hydrogen sulfide. Hydrogen sulfide + 3 NADP+ + 3 H2O <=> Sulfite + 3 NADPH + 3 H+ (R00858, EC 1.8.1.2). Catalysed by sulfite reductase (NADPH) flavoprotein alpha-component: CIMG_01331; sulfite reductase (NADPH) hemoprotein beta-component: CIMG_00269.

Reaction sequence 36:
Step 1: Glycine + Lipoylprotein <=> [Protein]-S8-aminomethyldihydrolipoyllysine + CO2 (R03425, EC 1.4.4.2). Catalysed by glycine cleavage system P protein (glycine dehydrogenase): CIMG_08452.
Step 2: [Protein]-S8-aminomethyldihydrolipoyllysine + Tetrahydrofolate <=> Dihydrolipoylprotein + 5,10-Methylenetetrahydrofolate + Ammonia (R04125, EC 2.1.2.10). Catalysed by glycine cleavage system T protein (aminomethyltransferase): CIMG06916 (CIMG_11859).
Step 3: Dihydrolipoylprotein <=> Lipoylprotein. Dihydrolipoylprotein + NAD+ <=> Lipoylprotein + NADH + H+ (R03815, EC 1.8.1.4). Catalysed by dihydrolipoyl dehydrogenase: CIMG_05551.
Step 4: From the substrate of step 2: Glycine + Tetrahydrofolate <=> Ammonia + 5,10-Methylenetetrahydrofolate. Glycine + Tetrahydrofolate + NAD+ <=> 5,10-Methylenetetrahydrofolate + Ammonia + CO2 + NADH + H+ (R01221, EC 1.4.1.27). Catalysed by glycine cleavage system P protein (glycine dehydrogenase): CIMG_08452; dihydrolipoyl dehydrogenase: CIMG_05551; glycine cleavage system T protein (aminomethyltransferase): CIMG06916; glycine cleavage system H protein: CIMG_09014.

Reaction sequence 37:
Step 1: D-Galactose <=> alpha-D-Galactose (R10619, EC 5.1.3.3). Catalysed by aldose 1-epimerase: CIMG_02063, CIMG_03489.
Step 2: alpha-D-Galactose <=> alpha-D-Galactose 1-phosphate. ATP + alpha-D-Galactose <=> ADP + alpha-D-Galactose 1-phosphate (R01092, EC 2.7.1.6). Catalysed by galactokinase: CIMG_03583.
Step 3: alpha-D-Galactose 1-phosphate + UDP-glucose <=> UDP-alpha-D-galactose + D-Glucose 1-phosphate. UDP-glucose + alpha-D-Galactose 1-phosphate <=> D-Glucose 1-phosphate + UDP-alpha-D-galactose (R00955, EC 2.7.7.12). Catalysed by UDPglucose--hexose-1-phosphate uridylyltransferase: CIMG_08190.
Step 4: UDP-alpha-D-galactose <=> UDP-glucose. UDP-glucose <=> UDP-alpha-D-galactose (R00291, EC 5.1.3.2). Catalysed by UDP-glucose 4-epimerase: CIMG_00721.

Reaction sequence 38:
Step 1: 3-Methyl-2-oxobutanoic acid + Acetyl-CoA <=> alpha-Isopropylmalate. alpha-Isopropylmalate + CoA <=> Acetyl-CoA + 3-Methyl-2-oxobutanoic acid + H2O (R01213, EC 2.3.3.13). Catalysed by 2-isopropylmalate synthase: CIMG_03302.
Step 2: alpha-Isopropylmalate => (2R,3S)-3-Isopropylmalate. alpha-Isopropylmalate <=> 2-Isopropylmaleate + H2O (R03968, EC 4.2.1.33). Catalysed by 3-isopropylmalate dehydratase: CIMG08205 (CIMG_13255). Then: (2R,3S)-3-Isopropylmalate <=> 2-Isopropylmaleate + H2O (R04001, EC 4.2.1.33). Catalysed by 3-isopropylmalate dehydratase: CIMG08205.
Step 3: (2R,3S)-3-Isopropylmalate <=> 4-Methyl-2-oxopentanoate. (2R,3S)-3-Isopropylmalate + NAD+ <=> (2S)-2-Isopropyl-3-oxosuccinate + NADH + H+ (R04426, EC 1.1.1.85). Catalysed by 3-isopropylmalate dehydrogenase: CIMG_03106, CIMG_08476. Then: 4-Methyl-2-oxopentanoate + CO2 <=> (2S)-2-Isopropyl-3-oxosuccinate (R01652). Non-enzymatic.

Reaction sequence 39:
Step 1: Acetyl-CoA <=> Malonyl-CoA. ATP + Acetyl-CoA + HCO3- <=> ADP + Orthophosphate + Malonyl-CoA (R00742, EC 6.4.1.2). Catalysed by acetyl-CoA carboxylase / biotin carboxylase 1: CIMG_00827.
Step 2: Malonyl-CoA <=> Malonyl-[acyl-carrier protein]. Malonyl-CoA + Acyl-carrier protein <=> CoA + Malonyl-[acyl-carrier protein] (R01626, EC 2.3.1.86). Catalysed by fatty acid synthase subunit beta, fungi type: CIMG_08479, CIMG_08565.
Step 3: From the substrate of step 1: Acetyl-CoA <=> Acetyl-[acyl-carrier protein]. Acetyl-CoA + Acyl-carrier protein <=> CoA + Acetyl-[acyl-carrier protein] (R01624, EC 2.3.1.86). Catalysed by fatty acid synthase subunit beta, fungi type: CIMG_08479, CIMG_08565.
Step 4: Acetyl-[acyl-carrier protein] + Malonyl-[acyl-carrier protein] <=> Acetoacetyl-[acp]. Reaction R04355 (CIMG_08477, CIMG_08564, CIMG_00789), as in step 1 of reaction sequence 1.

Reaction sequence 40:
Step 1: sn-Glycerol 3-phosphate <=> 1-Acyl-sn-glycerol 3-phosphate. sn-Glycerol 3-phosphate + Acyl-CoA <=> 1-Acyl-sn-glycerol 3-phosphate + CoA (R00851, EC 2.3.1.15). Catalysed by glycerol-3-phosphate O-acyltransferase / dihydroxyacetone phosphate acyltransferase: CIMG_01558, CIMG_03543.
Step 2: 1-Acyl-sn-glycerol 3-phosphate <=> Phosphatidate. Phosphatidate + CoA <=> 1-Acyl-sn-glycerol 3-phosphate + Acyl-CoA (R02241, EC 2.3.1.51). Catalysed by lysophosphatidate acyltransferase: CIMG_00834; lysophospholipid acyltransferase: CIMG_02658; TAG lipase / steryl ester hydrolase / phospholipase A2 / LPA acyltransferase: CIMG_08841; 1-acylglycerol-3-phosphate O-acyltransferase: CIMG_05505.
Step 3: Phosphatidate <=> 1,2-Diacyl-sn-glycerol. Phosphatidate + H2O <=> 1,2-Diacyl-sn-glycerol + Orthophosphate (R02239, EC 3.1.3.4). Catalysed by phosphatidate phosphatase LPIN: CIMG_03243.
Step 4: 1,2-Diacyl-sn-glycerol <=> Triacylglycerol. Triacylglycerol + CoA <=> 1,2-Diacyl-sn-glycerol + Acyl-CoA (R02251, EC 2.3.1.20). Catalysed by diacylglycerol O-acyltransferase 1: CIMG_00860.

Reaction sequence 41:
Step 1: D-Fructose 6-phosphate <=> D-Glucosamine 6-phosphate. L-Glutamine + D-Fructose 6-phosphate <=> L-Glutamate + D-Glucosamine 6-phosphate (R00768, EC 2.6.1.16). Catalysed by glutamine---fructose-6-phosphate transaminase (isomerizing): CIMG_07258.
Step 2: D-Glucosamine 6-phosphate <=> N-Acetyl-D-glucosamine 6-phosphate. Acetyl-CoA + D-Glucosamine 6-phosphate <=> CoA + N-Acetyl-D-glucosamine 6-phosphate (R02058, EC 2.3.1.4). Catalysed by glucosamine-phosphate N-acetyltransferase: CIMG_05871.
Step 3: N-Acetyl-D-glucosamine 6-phosphate <=> N-Acetyl-alpha-D-glucosamine 1-phosphate (R08193, EC 5.4.2.3). Catalysed by phosphoacetylglucosamine mutase: CIMG_03529.
Step 4: N-Acetyl-alpha-D-glucosamine 1-phosphate <=> UDP-N-acetyl-alpha-D-glucosamine. UTP + N-Acetyl-alpha-D-glucosamine 1-phosphate <=> Diphosphate + UDP-N-acetyl-alpha-D-glucosamine (R00416, EC 2.7.7.23). Catalysed by UDP-N-acetylglucosamine/UDP-N-acetylgalactosamine diphosphorylase: CIMG_07761.

Reaction sequence 42:
Step 1: L-Ornithine <=> L-Glutamate 5-semialdehyde. L-Ornithine + 2-Oxoglutarate <=> L-Glutamate 5-semialdehyde + L-Glutamate (R00667, EC 2.6.1.13). Catalysed by ornithine--oxo-acid transaminase: CIMG_07962.
Step 2: L-Glutamate 5-semialdehyde <=> (S)-1-Pyrroline-5-carboxylate. L-Glutamate 5-semialdehyde <=> (S)-1-Pyrroline-5-carboxylate + H2O (R03314). Non-enzymatic.
Step 3: (S)-1-Pyrroline-5-carboxylate <=> L-Proline. L-Proline + NAD+ <=> (S)-1-Pyrroline-5-carboxylate + NADH + H+ (R01248, EC 1.5.1.2). Catalysed by pyrroline-5-carboxylate reductase: CIMG_05390. Alternatively: L-Proline + NADP+ <=> (S)-1-Pyrroline-5-carboxylate + NADPH + H+ (R01251, EC 1.5.1.2). Catalysed by pyrroline-5-carboxylate reductase: CIMG_05390.
Step 4: L-Proline <=> (S)-1-Pyrroline-5-carboxylate. L-Proline + Quinone <=> (S)-1-Pyrroline-5-carboxylate + Hydroquinone (R01253, EC 1.5.5.2). Catalysed by proline dehydrogenase: CIMG_09813.

Reaction sequence 43:
Step 1: 3-Phospho-D-glycerate <=> 3-Phosphonooxypyruvate. 3-Phospho-D-glycerate + NAD+ <=> 3-Phosphonooxypyruvate + NADH + H+ (R01513, EC 1.1.1.95). Catalysed by D-3-phosphoglycerate dehydrogenase / 2-oxoglutarate reductase: CIMG_01241, CIMG_06353.
Step 2: 3-Phosphonooxypyruvate <=> O-Phospho-L-serine. O-Phospho-L-serine + 2-Oxoglutarate <=> 3-Phosphonooxypyruvate + L-Glutamate (R04173, EC 2.6.1.52). Catalysed by phosphoserine aminotransferase: CIMG_02638.
Step 3: O-Phospho-L-serine <=> L-Serine. O-Phospho-L-serine + H2O <=> L-Serine + Orthophosphate (R00582, EC 3.1.3.3). Catalysed by phosphoserine phosphatase: CIMG_00457.

Reaction sequence 44:
Step 1: Chorismate <=> Prephenate (R01715, EC 5.4.99.5). Catalysed by chorismate mutase: CIMG_09747.
Step 2: Prephenate <=> Phenylpyruvate. Prephenate <=> Phenylpyruvate + H2O + CO2 (R01373, EC 4.2.1.51). Catalysed by prephenate dehydratase: CIMG_06373.
Step 3: Phenylpyruvate <=> L-Phenylalanine. L-Phenylalanine + 2-Oxoglutarate <=> Phenylpyruvate + L-Glutamate (R00694, EC 2.6.1.1, 2.6.1.5, 2.6.1.57, 2.6.1.9). Catalysed by histidinol-phosphate aminotransferase: CIMG_03362; aromatic amino acid aminotransferase I / 2-aminoadipate transaminase: CIMG_04628; aspartate aminotransferase, cytoplasmic: CIMG_01096, CIMG_07862; aspartate aminotransferase, mitochondrial: CIMG_01452.

Reaction sequence 45:
Step 1: Dimethylallyl diphosphate + Isopentenyl diphosphate <=> Geranyl diphosphate. Dimethylallyl diphosphate + Isopentenyl diphosphate <=> Diphosphate + Geranyl diphosphate (R01658, EC 2.5.1.1). Catalysed by farnesyl diphosphate synthase: CIMG_06453; geranylgeranyl diphosphate synthase, type III: CIMG_01052, CIMG_05950.
Step 2: Geranyl diphosphate + Isopentenyl diphosphate <=> trans,trans-Farnesyl diphosphate. Geranyl diphosphate + Isopentenyl diphosphate <=> Diphosphate + trans,trans-Farnesyl diphosphate (R02003, EC 2.5.1.10). Catalysed by farnesyl diphosphate synthase: CIMG_06453; geranylgeranyl diphosphate synthase, type III: CIMG_01052, CIMG_05950.
Step 3: trans,trans-Farnesyl diphosphate + Isopentenyl diphosphate <=> Geranylgeranyl diphosphate. trans,trans-Farnesyl diphosphate + Isopentenyl diphosphate <=> Diphosphate + Geranylgeranyl diphosphate (R02061, EC 2.5.1.29). Catalysed by geranylgeranyl diphosphate synthase, type III: CIMG_01052, CIMG_05950.

Reaction sequence 46:
Step 1: L-Glutamate <=> L-Glutamyl 5-phosphate. ATP + L-Glutamate <=> ADP + L-Glutamyl 5-phosphate (R00239, EC 2.7.2.11). Catalysed by glutamate 5-kinase: CIMG_00954.
Step 2: L-Glutamyl 5-phosphate <=> L-Glutamate 5-semialdehyde. L-Glutamate 5-semialdehyde + Orthophosphate + NADP+ <=> L-Glutamyl 5-phosphate + NADPH + H+ (R03313, EC 1.2.1.41). Catalysed by glutamate-5-semialdehyde dehydrogenase: CIMG_04242.
Step 3: L-Glutamate 5-semialdehyde <=> (S)-1-Pyrroline-5-carboxylate. L-Glutamate 5-semialdehyde <=> (S)-1-Pyrroline-5-carboxylate + H2O (R03314). Non-enzymatic.
Step 4: (S)-1-Pyrroline-5-carboxylate <=> L-Proline. Reaction R01251 (CIMG_05390), as in step 3 of reaction sequence 42.

Reaction sequence 47:
Step 1: Triacylglycerol <=> 1,2-Diacyl-sn-glycerol. Triacylglycerol + H2O <=> 1,2-Diacyl-sn-glycerol + Fatty acid (R02250, EC 3.1.1.3). Catalysed by TAG lipase / steryl ester hydrolase / phospholipase A2 / LPA acyltransferase: CIMG_08841; TAG lipase / lysophosphatidylethanolamine acyltransferase: CIMG_07166; lipase ATG15: CIMG_04323.
Step 2: 1,2-Diacyl-sn-glycerol <=> 1-Acylglycerol. 1,2-Diacyl-sn-glycerol + H2O <=> 1-Acylglycerol + Fatty acid (R02687, EC 3.1.1.3). Catalysed by TAG lipase / steryl ester hydrolase / phospholipase A2 / LPA acyltransferase: CIMG_08841; TAG lipase / lysophosphatidylethanolamine acyltransferase: CIMG_07166; lipase ATG15: CIMG_04323.
Step 3: 1-Acylglycerol <=> Glycerol. 1-Acylglycerol + H2O <=> Glycerol + Fatty acid (R01351, EC 3.1.1.23). Catalysed by acylglycerol lipase: CIMG_10588.

Reaction sequence 48:
Step 1: alpha-D-Glucose <=> alpha-D-Glucose 6-phosphate. Reaction R01786 (CIMG_00997, CIMG_04401, CIMG_05829), as in step 1 of reaction sequence 9.
Step 2: alpha-D-Glucose 6-phosphate <=> D-Glucose 1-phosphate. D-Glucose 1-phosphate <=> alpha-D-Glucose 6-phosphate (R00959, EC 5.4.2.2). Catalysed by phosphoglucomutase: CIMG_03640, CIMG_05512.
Step 3: D-Glucose 1-phosphate <=> UDP-glucose. UTP + D-Glucose 1-phosphate <=> Diphosphate + UDP-glucose (R00289, EC 2.7.7.9). Catalysed by UTP--glucose-1-phosphate uridylyltransferase: CIMG_04465.

Reaction sequence 49:
Step 1: Phosphatidylethanolamine <=> Phosphatidyl-N-methylethanolamine. S-Adenosyl-L-methionine + Phosphatidylethanolamine <=> S-Adenosyl-L-homocysteine + Phosphatidyl-N-methylethanolamine (R02056, EC 2.1.1.17). Catalysed by phosphatidylethanolamine/phosphatidyl-N-methylethanolamine N-methyltransferase: CIMG_07168; phosphatidylethanolamine N-methyltransferase: CIMG_00316.
Step 2: Phosphatidyl-N-methylethanolamine <=> Phosphatidyl-N-dimethylethanolamine. S-Adenosyl-L-methionine + Phosphatidyl-N-methylethanolamine <=> S-Adenosyl-L-homocysteine + Phosphatidyl-N-dimethylethanolamine (R03424, EC 2.1.1.71). Catalysed by phosphatidylethanolamine/phosphatidyl-N-methylethanolamine N-methyltransferase: CIMG_07168.
Step 3: Phosphatidyl-N-dimethylethanolamine <=> Phosphatidylcholine. S-Adenosyl-L-methionine + Phosphatidyl-N-dimethylethanolamine <=> S-Adenosyl-L-homocysteine + Phosphatidylcholine (R01320, EC 2.1.1.71). Catalysed by phosphatidylethanolamine/phosphatidyl-N-methylethanolamine N-methyltransferase: CIMG_07168.

Reaction sequence 50:
Step 1: Ethanolamine <=> Ethanolamine phosphate. ATP + Ethanolamine <=> ADP + Ethanolamine phosphate (R01468, EC 2.7.1.82). Catalysed by ethanolamine kinase: CIMG_06993.
Step 2: Ethanolamine phosphate <=> CDP-ethanolamine. CTP + Ethanolamine phosphate <=> Diphosphate + CDP-ethanolamine (R02038, EC 2.7.7.14). Catalysed by ethanolamine-phosphate cytidylyltransferase: CIMG_04234.
Step 3: CDP-ethanolamine <=> Phosphatidylethanolamine. CDP-ethanolamine + 1,2-Diacyl-sn-glycerol <=> CMP + Phosphatidylethanolamine (R02057, EC 2.7.8.1). Catalysed by ethanolaminephosphotransferase: CIMG_00474, CIMG04271 (CIMG_11293).

Reaction sequence 51:
Step 1: Phosphatidate <=> CDP-diacylglycerol. CTP + Phosphatidate <=> Diphosphate + CDP-diacylglycerol (R01799, EC 2.7.7.41). Catalysed by phosphatidate cytidylyltransferase: CIMG_02451.
Step 2: CDP-diacylglycerol <=> Phosphatidylserine. CDP-diacylglycerol + L-Serine <=> CMP + Phosphatidylserine (R01800, EC 2.7.8.8). Catalysed by CDP-diacylglycerol---serine O-phosphatidyltransferase: CIMG_01791.
Step 3: Phosphatidylserine <=> Phosphatidylethanolamine. Phosphatidylserine <=> Phosphatidylethanolamine + CO2 (R02055, EC 4.1.1.65). Catalysed by phosphatidylserine decarboxylase: CIMG_00068, CIMG_00193, CIMG_03110.

Reaction sequence 52:
Step 1: Carbamoyl phosphate + L-Ornithine <=> L-Citrulline. Carbamoyl phosphate + L-Ornithine <=> Orthophosphate + L-Citrulline (R01398, EC 2.1.3.3). Catalysed by ornithine carbamoyltransferase: CIMG_04084.
Step 2: L-Citrulline + L-Aspartate <=> N-(L-Arginino)succinate. ATP + L-Citrulline + L-Aspartate <=> AMP + Diphosphate + N-(L-Arginino)succinate (R01954, EC 6.3.4.5). Catalysed by argininosuccinate synthase: CIMG_03406.
Step 3: N-(L-Arginino)succinate <=> L-Arginine + Fumarate. N-(L-Arginino)succinate <=> Fumarate + L-Arginine (R01086, EC 4.3.2.1). Catalysed by argininosuccinate lyase: CIMG_01371.

Reaction sequence 53 (genes listed for only part of it):
Step 1: D-Glucose 1-phosphate <=> UDP-glucose. Reaction R00289 (CIMG_04465), as in step 3 of reaction sequence 48.
Step 2: UDP-glucose <=> Amylose. UDP-glucose + Amylose <=> UDP + Amylose (R00292, EC 2.4.1.11). Catalysed by glycogen synthase: CIMG_06454; glycogenin: CIMG_03907.
Step 3: From the substrate of step 1: D-Glucose 1-phosphate <=> ADP-glucose. Reaction R00948. No gene is listed for this step.
Step 4: ADP-glucose <=> Amylose. Reaction R02421. No gene is listed for this step.
Step 5: Amylose <=> Starch (R02110, EC 2.4.1.18). Catalysed by 1,4-alpha-glucan branching enzyme: CIMG_06275.

Reaction sequence 54:
Step 1: L-Histidine <=> Hercynine. L-Histidine + 3 S-Adenosyl-L-methionine + H+ <=> Hercynine + 3 S-Adenosyl-L-homocysteine (R01169, EC 2.1.1.44). Catalysed by L-histidine Nalpha-methyltransferase / hercynylcysteine S-oxide synthase: CIMG_00276.
Step 2: Hercynine <=> S-(Hercyn-2-yl)-L-cysteine S-oxide. Hercynine + L-Cysteine + Oxygen <=> S-(Hercyn-2-yl)-L-cysteine S-oxide + H2O (R11014, EC 1.21.3.10). Catalysed by L-histidine Nalpha-methyltransferase / hercynylcysteine S-oxide synthase: CIMG_00276.
Step 3: S-(Hercyn-2-yl)-L-cysteine S-oxide <=> Ergothioneine. S-(Hercyn-2-yl)-L-cysteine S-oxide + Reduced acceptor <=> Ergothioneine + Pyruvate + Ammonia + Acceptor (R11023, EC 4.4.1.36). Catalysed by hercynylcysteine S-oxide lyase: CIMG05065 (CIMG_11468).

Reaction sequence 55:
Step 1: D-Mannose <=> D-Mannose 6-phosphate. ATP + D-Mannose <=> ADP + D-Mannose 6-phosphate (R01326, EC 2.7.1.1). Catalysed by hexokinase: CIMG_00997, CIMG_04401, CIMG_05829.
Step 2: D-Mannose 6-phosphate <=> D-Mannose 1-phosphate (R01818, EC 5.4.2.8). Catalysed by phosphomannomutase: CIMG_07290.
Step 3: D-Mannose 1-phosphate <=> GDP-mannose. GTP + D-Mannose 1-phosphate <=> Diphosphate + GDP-mannose (R00885, EC 2.7.7.13). Catalysed by mannose-1-phosphate guanylyltransferase: CIMG_01304, CIMG_01576.

Reaction sequence 56:
Step 1: L-Arginine <=> L-Ornithine. L-Arginine + H2O <=> L-Ornithine + Urea (R00551, EC 3.5.3.1). Catalysed by arginase: CIMG_03683.
Step 2: L-Ornithine <=> Putrescine. L-Ornithine <=> Putrescine + CO2 (R00670, EC 4.1.1.17). Catalysed by ornithine decarboxylase: CIMG_08778, CIMG_09566.

Reaction sequence 57:
Step 1: L-Glutamate <=> gamma-L-Glutamyl-L-cysteine. ATP + L-Glutamate + L-Cysteine <=> ADP + Orthophosphate + gamma-L-Glutamyl-L-cysteine (R00894, EC 6.3.2.2). Catalysed by glutamate---cysteine ligase catalytic subunit: CIMG_00084; glutamate---cysteine ligase regulatory subunit: CIMG_00131.
Step 2: gamma-L-Glutamyl-L-cysteine <=> Glutathione. ATP + gamma-L-Glutamyl-L-cysteine + Glycine <=> ADP + Orthophosphate + Glutathione (R00497, EC 6.3.2.3). Catalysed by glutathione synthase: CIMG_06002.

Reaction sequence 58:
Step 1: Sphingosine <=> Sphingosine 1-phosphate. Sphingosine + ATP <=> Sphingosine 1-phosphate + ADP (R01926, EC 2.7.1.91). Catalysed by sphingosine kinase: CIMG_06936.
Step 2: Sphingosine 1-phosphate <=> Ethanolamine phosphate. Sphingosine 1-phosphate <=> Ethanolamine phosphate + Hexadecenal (R06516, EC 4.1.2.27). Catalysed by sphinganine-1-phosphate aldolase: CIMG_01453.

Reaction sequence 59:
Step 1: Starch <=> D-Glucose 1-phosphate. Starch + Orthophosphate <=> Amylose + D-Glucose 1-phosphate (R02111, EC 2.4.1.1). Catalysed by glycogen phosphorylase: CIMG_05911; glycogen debranching enzyme: CIMG_09981.
Step 2: D-Glucose 1-phosphate <=> D-Glucose 6-phosphate (R08639, EC 5.4.2.2). Catalysed by phosphoglucomutase: CIMG_03640, CIMG_05512.

Reaction sequence 60:
Step 1: Octanoyl-[acp] <=> [Glycine cleavage system H]-N6-octanoyl-L-lysine. Octanoyl-[acp] + Glycine cleavage system H <=> [Glycine cleavage system H]-N6-octanoyl-L-lysine + Acyl-carrier protein (R12428, EC 2.3.1.181). Catalysed by lipoyl(octanoyl) transferase 2: CIMG_00482.
Step 2: [Glycine cleavage system H]-N6-octanoyl-L-lysine <=> Dihydrolipoylprotein. [Glycine cleavage system H]-N6-octanoyl-L-lysine + [Fe-S] cluster scaffold protein carrying a [4Fe-4S]2+ cluster + 2 S-Adenosyl-L-methionine + 2 Reduced [2Fe-2S] ferredoxin + 8 H+ <=> Dihydrolipoylprotein + [Fe-S] cluster scaffold protein + 2 Hydrogen sulfide + 4 Fe2+ + 2 L-Methionine + 2 5'-Deoxyadenosine + 2 Oxidized [2Fe-2S] ferredoxin (R12424, EC 2.8.1.8). Catalysed by lipoyl synthase: CIMG_00458.

Reaction sequence 61:
Step 1: L-Ornithine <=> N5-Hydroxy-L-ornithine. L-Ornithine + NADPH + H+ + Oxygen <=> N5-Hydroxy-L-ornithine + NADP+ + H2O (R10789, EC 1.14.13.195, 1.14.13.196). Catalysed by L-ornithine N5-monooxygenase: CIMG_00943, CIMG_01432.
Step 2: N5-Hydroxy-L-ornithine <=> N5-Acetyl-N5-hydroxy-L-ornithine. N5-Hydroxy-L-ornithine + Acetyl-CoA <=> N5-Acetyl-N5-hydroxy-L-ornithine + CoA (R13749, EC 2.3.1.-). Catalysed by N5-hydroxyornithine acetyltransferase: CIMG_04963.
Step 3: N5-Acetyl-N5-hydroxy-L-ornithine <=> Ferricrocin. 3 N5-Acetyl-N5-hydroxy-L-ornithine + 2 Glycine + L-Serine <=> Ferricrocin (R13750). Catalysed by ferricrocin synthase: CIMG_00941.

Reaction sequence 62 (genes listed for only part of it):
Step 1: Palmitoyl-CoA <=> trans-Hexadec-2-enoyl-CoA. Palmitoyl-CoA + FAD <=> trans-Hexadec-2-enoyl-CoA + FADH2 (R01279, EC 1.3.3.6, 1.3.8.7). Catalysed by acyl-CoA oxidase: CIMG01874, CIMG01877, CIMG07097; acyl-CoA dehydrogenase: CIMG_02830, CIMG_06028.
Step 2: trans-Hexadec-2-enoyl-CoA <=> (S)-3-Hydroxyhexadecanoyl-CoA. (S)-3-Hydroxyhexadecanoyl-CoA <=> trans-Hexadec-2-enoyl-CoA + H2O (R04738, EC 4.2.1.17). Catalysed by enoyl-CoA hydratase: CIMG_04332.
Step 3: (S)-3-Hydroxyhexadecanoyl-CoA <=> 3-Oxopalmitoyl-CoA. Reaction R04737. No gene is listed for this step.
Step 4: 3-Oxopalmitoyl-CoA <=> Tetradecanoyl-CoA + Acetyl-CoA. Tetradecanoyl-CoA + Acetyl-CoA <=> CoA + 3-Oxopalmitoyl-CoA (R03991, EC 2.3.1.16). Catalysed by acetyl-CoA acyltransferase 1: CIMG_01533, CIMG_04391, CIMG_06860.
Step 5: Tetradecanoyl-CoA <=> trans-Tetradec-2-enoyl-CoA. Tetradecanoyl-CoA + FAD <=> trans-Tetradec-2-enoyl-CoA + FADH2 (R03990, EC 1.3.3.6, 1.3.8.7). Catalysed by acyl-CoA oxidase: CIMG01874, CIMG01877, CIMG07097; acyl-CoA dehydrogenase: CIMG_02830, CIMG_06028.
Step 6: trans-Tetradec-2-enoyl-CoA <=> (S)-3-Hydroxytetradecanoyl-CoA. (S)-3-Hydroxytetradecanoyl-CoA <=> trans-Tetradec-2-enoyl-CoA + H2O (R04740, EC 4.2.1.17). Catalysed by enoyl-CoA hydratase: CIMG_04332.
Step 7: (S)-3-Hydroxytetradecanoyl-CoA <=> 3-Oxotetradecanoyl-CoA. Reaction R04739. No gene is listed for this step.
Step 8: 3-Oxotetradecanoyl-CoA <=> Lauroyl-CoA + Acetyl-CoA. Lauroyl-CoA + Acetyl-CoA <=> CoA + 3-Oxotetradecanoyl-CoA (R03858, EC 2.3.1.16). Catalysed by acetyl-CoA acyltransferase 1: CIMG_01533, CIMG_04391, CIMG_06860.
Step 9: Lauroyl-CoA <=> 2-trans-Dodecenoyl-CoA. Lauroyl-CoA + FAD <=> 2-trans-Dodecenoyl-CoA + FADH2 (R03857, EC 1.3.3.6, 1.3.8.7). Catalysed by acyl-CoA oxidase: CIMG01874, CIMG01877, CIMG07097; acyl-CoA dehydrogenase: CIMG_02830, CIMG_06028.
Step 10: 2-trans-Dodecenoyl-CoA <=> (S)-3-Hydroxydodecanoyl-CoA. (S)-3-Hydroxydodecanoyl-CoA <=> 2-trans-Dodecenoyl-CoA + H2O (R04170, EC 4.2.1.17). Catalysed by enoyl-CoA hydratase: CIMG_04332.
Step 11: (S)-3-Hydroxydodecanoyl-CoA <=> 3-Oxododecanoyl-CoA. Reaction R04741. No gene is listed for this step.

The pathway described above: Metabolic pathways - Coccidioides immitis
KEGG pathway cim01100
